Reactions with no subsystem in Yarrowia lipolytica (part 8 of 10)
Subsystem of v4.1.2 (JBiaggi/GECKO), a genome-scale metabolic model of Yarrowia lipolytica. It holds 2514 reactions and 838 genes.

reaction | equation | compartment | EC | gene rule | PMID
sn-glycero-3-phosphocholine transport, cell envelope-cytoplasm | sn-glycero-3-phosphocholine [cell envelope] → sn-glycero-3-phosphocholine [cytoplasm] | several | - | - | -
usage_prot_Q6C9U9 | prot_pool → prot_Q6C9U9 | cytoplasm | - | YALI0D08206g | -
usage_prot_Q6C9V7 | prot_pool → prot_Q6C9V7 | cytoplasm | - | YALI0D07942g | -
usage_prot_Q6C9X2 | prot_pool → prot_Q6C9X2 | cytoplasm | - | YALI0D07634g | -
usage_prot_Q6C9Y3 | prot_pool → prot_Q6C9Y3 | cytoplasm | - | YALI0D07392g | -
adenine transport | 2.56241 prot_Q6C9Y3 [cytoplasm] + adenine [extracellular] + H+ [extracellular] → adenine [cytoplasm] + H+ [cytoplasm] | several | - | YALI0D07392g | -
cytosine transport | 2.91292 prot_Q6C9Y3 [cytoplasm] + cytosine [extracellular] + H+ [extracellular] → cytosine [cytoplasm] + H+ [cytoplasm] | several | - | YALI0D07392g | -
pyridoxine symport | 5.64901 prot_Q6C9Y3 [cytoplasm] + H+ [extracellular] + pyridoxine [extracellular] → H+ [cytoplasm] + pyridoxine [cytoplasm] | several | - | YALI0D07392g | 12649274
pyridoxine symport (reversible) | 5.64901 prot_Q6C9Y3 [cytoplasm] + H+ [cytoplasm] + pyridoxine [cytoplasm] → H+ [extracellular] + pyridoxine [extracellular] | several | - | YALI0D07392g | 12649274
usage_prot_Q6C9Y4 | prot_pool → prot_Q6C9Y4 | cytoplasm | - | YALI0D07370g | -
usage_prot_Q6C9Z8 | prot_pool → prot_Q6C9Z8 | cytoplasm | - | YALI0D07062g | -
usage_prot_Q6CA02 | prot_pool → prot_Q6CA02 | cytoplasm | - | YALI0D06974g | -
usage_prot_Q6CA04 | prot_pool → prot_Q6CA04 | cytoplasm | - | YALI0D06930g | -
usage_prot_Q6CA10 | prot_pool → prot_Q6CA10 | cytoplasm | - | YALI0D06798g | -
ornithine transport | 163.442 prot_Q6CA10 [cytoplasm] + H+ [cytoplasm] + ornithine [mitochondrion] → H+ [mitochondrion] + ornithine [cytoplasm] | several | - | YALI0D06798g | 10428783
usage_prot_Q6CA24 | prot_pool → prot_Q6CA24 | cytoplasm | - | YALI0D06501g | -
usage_prot_Q6CA28 | prot_pool → prot_Q6CA28 | cytoplasm | - | YALI0D06413g | -
usage_prot_Q6CA32 | prot_pool → prot_Q6CA32 | cytoplasm | - | YALI0D06325g | -
usage_prot_Q6CA33 | prot_pool → prot_Q6CA33 | cytoplasm | - | YALI0D06303g | -
usage_prot_Q6CA34 | prot_pool → prot_Q6CA34 | cytoplasm | - | YALI0D06281g | -
usage_prot_Q6CA45 | prot_pool → prot_Q6CA45 | cytoplasm | - | YALI0D05995g | -
usage_prot_Q6CA49 | prot_pool → prot_Q6CA49 | cytoplasm | - | YALI0D05929g | -
usage_prot_Q6CA52 | prot_pool → prot_Q6CA52 | cytoplasm | - | YALI0D05819g | -
allantoate uniport | 0.0399281 prot_Q6CA52 [cytoplasm] + allantoate [extracellular] → allantoate [cytoplasm] | several | - | YALI0D05819g | -
usage_prot_Q6CA53 | prot_pool → prot_Q6CA53 | cytoplasm | - | YALI0D05797g | -
usage_prot_Q6CA61 | prot_pool → prot_Q6CA61 | cytoplasm | - | YALI0D05621g | -
allantoin uniport | 0.0918773 prot_Q6CA61 [cytoplasm] + allantoin [extracellular] → allantoin [cytoplasm] | several | - | YALI0D05621g | -
uracil transport | 211.742 prot_Q6CA61 [cytoplasm] + H+ [extracellular] + uracil [extracellular] → H+ [cytoplasm] + uracil [cytoplasm] | several | - | YALI0D05621g | -
uridine transport | 12.3548 prot_Q6CA61 [cytoplasm] + H+ [extracellular] + uridine [extracellular] → H+ [cytoplasm] + uridine [cytoplasm] | several | - | YALI0D05621g | 10827169
usage_prot_Q6CA97 | prot_pool → prot_Q6CA97 | cytoplasm | - | YALI0D04741g | -
usage_prot_Q6CAB0 | prot_pool → prot_Q6CAB0 | cytoplasm | - | YALI0D04378g | -
usage_prot_Q6CAB6 | prot_pool → prot_Q6CAB6 | cytoplasm | - | YALI0D04246g | -
usage_prot_Q6CAB8 | prot_pool → prot_Q6CAB8 | cytoplasm | - | YALI0D04202g | -
usage_prot_Q6CAC3 | prot_pool → prot_Q6CAC3 | cytoplasm | - | YALI0D04092g | -
usage_prot_Q6CAE1 | prot_pool → prot_Q6CAE1 | cytoplasm | - | YALI0D03619g | -
usage_prot_Q6CAE7 | prot_pool → prot_Q6CAE7 | cytoplasm | - | YALI0D03480g | -
usage_prot_Q6CAF2 | prot_pool → prot_Q6CAF2 | cytoplasm | - | YALI0D03333g | -
usage_prot_Q6CAF6 | prot_pool → prot_Q6CAF6 | cytoplasm | - | YALI0D03179g | -
usage_prot_Q6CAF8 | prot_pool → prot_Q6CAF8 | cytoplasm | - | YALI0D03135g | -
usage_prot_Q6CAG1 | prot_pool → prot_Q6CAG1 | cytoplasm | - | YALI0D03069g | -
usage_prot_Q6CAH9 | prot_pool → prot_Q6CAH9 | cytoplasm | - | YALI0D02629g | -
usage_prot_Q6CAI4 | prot_pool → prot_Q6CAI4 | cytoplasm | - | YALI0D02497g | -
usage_prot_Q6CAJ1 | prot_pool → prot_Q6CAJ1 | cytoplasm | - | YALI0D02321g | -
usage_prot_Q6CAJ7 | prot_pool → prot_Q6CAJ7 | cytoplasm | - | YALI0D02167g | -
usage_prot_Q6CAL6 | prot_pool → prot_Q6CAL6 | cytoplasm | - | YALI0D01694g | -
usage_prot_Q6CAN2 | prot_pool → prot_Q6CAN2 | cytoplasm | - | YALI0D01309g | -
usage_prot_Q6CAN4 | prot_pool → prot_Q6CAN4 | cytoplasm | - | YALI0D01265g | -
usage_prot_Q6CAP2 | prot_pool → prot_Q6CAP2 | cytoplasm | - | YALI0D01089g | -
usage_prot_Q6CAR4 | prot_pool → prot_Q6CAR4 | cytoplasm | - | YALI0D00605g | -
usage_prot_Q6CAR5 | prot_pool → prot_Q6CAR5 | cytoplasm | - | YALI0D00583g | -
usage_prot_Q6CAR8 | prot_pool → prot_Q6CAR8 | cytoplasm | - | YALI0D00495g | -
4-aminobutyrate transport | 0.536398 prot_Q6CAR8 [cytoplasm] + gamma-aminobutyrate [extracellular] + H+ [extracellular] → gamma-aminobutyrate [cytoplasm] + H+ [cytoplasm] | several | - | YALI0D00495g | -
5-aminolevulinate transport | 0.471705 prot_Q6CAR8 [cytoplasm] + 5-aminolevulinate [extracellular] + H+ [extracellular] → 5-aminolevulinate [cytoplasm] + H+ [cytoplasm] | several | - | YALI0D00495g | -
usage_prot_Q6CAU0 | prot_pool → prot_Q6CAU0 | cytoplasm | - | YALI0C24354g | -
usage_prot_Q6CAV2 | prot_pool → prot_Q6CAV2 | cytoplasm | - | YALI0C24101g | -
usage_prot_Q6CAV8 | prot_pool → prot_Q6CAV8 | cytoplasm | - | YALI0C23969g | -
usage_prot_Q6CAW6 | prot_pool → prot_Q6CAW6 | cytoplasm | - | YALI0C23793g | -
usage_prot_Q6CAY2 | prot_pool → prot_Q6CAY2 | cytoplasm | - | YALI0C23408g | -
usage_prot_Q6CAY5 | prot_pool → prot_Q6CAY5 | cytoplasm | - | YALI0C23342g | -
adenosine transport | 0.834351 prot_Q6CAY5 [cytoplasm] + adenosine [extracellular] + H+ [extracellular] → adenosine [cytoplasm] + H+ [cytoplasm] | several | - | YALI0C23342g | 10827169
cytidine transport | 0.811798 prot_Q6CAY5 [cytoplasm] + cytidine [extracellular] + H+ [extracellular] → cytidine [cytoplasm] + H+ [cytoplasm] | several | - | YALI0C23342g | 10827170
usage_prot_Q6CAY7 | prot_pool → prot_Q6CAY7 | cytoplasm | - | YALI0C23298g | -
usage_prot_Q6CAZ2 | prot_pool → prot_Q6CAZ2 | cytoplasm | - | YALI0C23210g | -
usage_prot_Q6CB00 | prot_pool → prot_Q6CB00 | cytoplasm | - | YALI0C23034g | -
usage_prot_Q6CB38 | prot_pool → prot_Q6CB38 | cytoplasm | - | YALI0C22165g | -
usage_prot_Q6CB42 | prot_pool → prot_Q6CB42 | cytoplasm | - | YALI0C22088g | -
usage_prot_Q6CB72 | prot_pool → prot_Q6CB72 | cytoplasm | - | YALI0C21406g | -
L-lactate transport | 0.643425 prot_Q6CB72 [cytoplasm] + (S)-lactate [extracellular] + H+ [extracellular] → (S)-lactate [cytoplasm] + H+ [cytoplasm] | several | - | YALI0C21406g | 10198029
usage_prot_Q6CB89 | prot_pool → prot_Q6CB89 | cytoplasm | - | YALI0C21065g | -
usage_prot_Q6CBA5 | prot_pool → prot_Q6CBA5 | cytoplasm | - | YALI0C20669g | -
usage_prot_Q6CBB0 | prot_pool → prot_Q6CBB0 | cytoplasm | - | YALI0C20427g | -
5-methylthio-5-deoxy-D-ribulose 1-phosphate dehydratase | S-methyl-5-thio-D-ribulose 1-phosphate + 0.44766 prot_Q6CBB0 → 5-(methylsulfanyl)-2,3-dioxopentyl phosphate + H2O | cytoplasm | - | YALI0C20427g | 14506228
usage_prot_Q6CBB1 | prot_pool → prot_Q6CBB1 | cytoplasm | - | YALI0C20405g | -
usage_prot_Q6CBB8 | prot_pool → prot_Q6CBB8 | cytoplasm | - | YALI0C20265g | -
usage_prot_Q6CBB9 | prot_pool → prot_Q6CBB9 | cytoplasm | - | YALI0C20251g | -
usage_prot_Q6CBC8 | prot_pool → prot_Q6CBC8 | cytoplasm | - | YALI0C19965g | -
usage_prot_Q6CBD2 | prot_pool → prot_Q6CBD2 | cytoplasm | - | YALI0C19866g | -
usage_prot_Q6CBD9 | prot_pool → prot_Q6CBD9 | cytoplasm | - | YALI0C19712g | -
usage_prot_Q6CBE4 | prot_pool → prot_Q6CBE4 | cytoplasm | - | YALI0C19624g | -
usage_prot_Q6CBG0 | prot_pool → prot_Q6CBG0 | cytoplasm | - | YALI0C19195g | -
usage_prot_Q6CBG4 | prot_pool → prot_Q6CBG4 | cytoplasm | - | YALI0C19085g | -
usage_prot_Q6CBH1 | prot_pool → prot_Q6CBH1 | cytoplasm | - | YALI0C18799g | -
usage_prot_Q6CBH3 | prot_pool → prot_Q6CBH3 | cytoplasm | - | YALI0C18755g | -
usage_prot_Q6CBI1 | prot_pool → prot_Q6CBI1 | cytoplasm | - | YALI0C18535g | -
usage_prot_Q6CBI6 | prot_pool → prot_Q6CBI6 | cytoplasm | - | YALI0C18425g | -
usage_prot_Q6CBJ6 | prot_pool → prot_Q6CBJ6 | cytoplasm | - | YALI0C18205g | -
usage_prot_Q6CBK6 | prot_pool → prot_Q6CBK6 | cytoplasm | - | YALI0C17941g | -
nucleoside diphosphatase | 0.00434501 prot_Q6CBK6 [cytoplasm] + H2O [Golgi] + UDP [Golgi] → H+ [Golgi] + phosphate [Golgi] + UMP [Golgi] | several | 3.6.1.42 | YALI0C17941g | -
nucleoside-diphosphatase (GDP), Golgi | 0.00434501 prot_Q6CBK6 [cytoplasm] + GDP [Golgi] + H2O [Golgi] → GMP [Golgi] + H+ [Golgi] + phosphate [Golgi] | several | 3.6.1.42 | YALI0C17941g | -
usage_prot_Q6CBL1 | prot_pool → prot_Q6CBL1 | cytoplasm | - | YALI0C17831g | -
usage_prot_Q6CBM4 | prot_pool → prot_Q6CBM4 | cytoplasm | - | YALI0C17303g | -
biotin uptake | 12.4384 prot_Q6CBM4 [cytoplasm] + biotin [extracellular] + H+ [extracellular] → biotin [cytoplasm] + H+ [cytoplasm] | several | - | YALI0C17303g | -
usage_prot_Q6CBM5 | prot_pool → prot_Q6CBM5 | cytoplasm | - | YALI0C17281g | -
biotin uptake | 8.33552 prot_Q6CBM5 [cytoplasm] + biotin [extracellular] + H+ [extracellular] → biotin [cytoplasm] + H+ [cytoplasm] | several | - | YALI0C17281g | -
usage_prot_Q6CBM6 | prot_pool → prot_Q6CBM6 | cytoplasm | - | YALI0C17237g | -
S-adenosyl-L-methionine transport | 0.822779 prot_Q6CBM6 [cytoplasm] + H+ [extracellular] + S-adenosyl-L-methionine [extracellular] → H+ [cytoplasm] + S-adenosyl-L-methionine [cytoplasm] | several | - | YALI0C17237g | -
usage_prot_Q6CBN4 | prot_pool → prot_Q6CBN4 | cytoplasm | - | YALI0C16995g | -
usage_prot_Q6CBN8 | prot_pool → prot_Q6CBN8 | cytoplasm | - | YALI0C16907g | -
allantoate uniport | 0.304934 prot_Q6CBN8 [cytoplasm] + allantoate [extracellular] → allantoate [cytoplasm] | several | - | YALI0C16907g | -
usage_prot_Q6CBP5 | prot_pool → prot_Q6CBP5 | cytoplasm | - | YALI0C16753g | -
usage_prot_Q6CBQ9 | prot_pool → prot_Q6CBQ9 | cytoplasm | - | YALI0C16434g | -
usage_prot_Q6CBT1 | prot_pool → prot_Q6CBT1 | cytoplasm | - | YALI0C15807g | -
urea transport | 0.0842318 prot_Q6CBT1 [cytoplasm] + 2 H+ [extracellular] + urea [extracellular] → 2 H+ [cytoplasm] + urea [cytoplasm] | several | - | YALI0C15807g | -
urea transport (reversible) | 0.0497563 prot_Q6CFS8 [cytoplasm] + 2 H+ [cytoplasm] + urea [cytoplasm] → 2 H+ [extracellular] + urea [extracellular] | several | - | YALI0B04202g | -
urea transport | 0.0497563 prot_Q6CFS8 [cytoplasm] + 2 H+ [extracellular] + urea [extracellular] → 2 H+ [cytoplasm] + urea [cytoplasm] | several | - | YALI0B04202g | -
urea transport (reversible) | 0.0842318 prot_Q6CBT1 [cytoplasm] + 2 H+ [cytoplasm] + urea [cytoplasm] → 2 H+ [extracellular] + urea [extracellular] | several | - | YALI0C15807g | -
usage_prot_Q6CBT9 | prot_pool → prot_Q6CBT9 | cytoplasm | - | YALI0C15554g | -
usage_prot_Q6CBU1 | prot_pool → prot_Q6CBU1 | cytoplasm | - | YALI0C15488g | -
L-lactate transport | 0.293664 prot_Q6CBU1 [cytoplasm] + (S)-lactate [extracellular] + H+ [extracellular] → (S)-lactate [cytoplasm] + H+ [cytoplasm] | several | - | YALI0C15488g | 10198029
usage_prot_Q6CBV3 | prot_pool → prot_Q6CBV3 | cytoplasm | - | YALI0C15224g | -
usage_prot_Q6CBY1 | prot_pool → prot_Q6CBY1 | cytoplasm | - | YALI0C14520g | -
usage_prot_Q6CBY2 | prot_pool → prot_Q6CBY2 | cytoplasm | - | YALI0C14498g | -
GTP/GDP translocase | 0.319314 prot_Q6CBY2 [cytoplasm] + GDP [mitochondrion] + GTP [cytoplasm] + H+ [cytoplasm] → GDP [cytoplasm] + GTP [mitochondrion] + H+ [mitochondrion] | several | - | YALI0C14498g | 14998997
usage_prot_Q6CBY8 | prot_pool → prot_Q6CBY8 | cytoplasm | - | YALI0C14344g | -
usage_prot_Q6CBZ2 | prot_pool → prot_Q6CBZ2 | cytoplasm | - | YALI0C14190g | -
1,6-beta-glucan synthase | 0.377978 prot_Q6CBZ2 [cytoplasm] + UDP-D-glucose [cytoplasm] → (1-6)-beta-D-glucan [cell envelope] + H+ [cytoplasm] + UDP [cytoplasm] | several | - | YALI0C14190g | 8321211
usage_prot_Q6CBZ7 | prot_pool → prot_Q6CBZ7 | cytoplasm | - | YALI0C14036g | -
usage_prot_Q6CC13 | prot_pool → prot_Q6CC13 | cytoplasm | - | YALI0C13574g | -
allantoate uniport | 0.0339254 prot_Q6CC13 [cytoplasm] + allantoate [extracellular] → allantoate [cytoplasm] | several | - | YALI0C13574g | -
usage_prot_Q6CC16 | prot_pool → prot_Q6CC16 | cytoplasm | - | YALI0C13508g | -
usage_prot_Q6CC22 | prot_pool → prot_Q6CC22 | cytoplasm | - | YALI0C13354g | -
usage_prot_Q6CC28 | prot_pool → prot_Q6CC28 | cytoplasm | - | YALI0C13090g | -
usage_prot_Q6CC38 | prot_pool → prot_Q6CC38 | cytoplasm | - | YALI0C12771g | -
usage_prot_Q6CC39 | prot_pool → prot_Q6CC39 | cytoplasm | - | YALI0C12749g | -
usage_prot_Q6CC60 | prot_pool → prot_Q6CC60 | cytoplasm | - | YALI0C12210g | -
usage_prot_Q6CC71 | prot_pool → prot_Q6CC71 | cytoplasm | - | YALI0C11880g | -
usage_prot_Q6CC75 | prot_pool → prot_Q6CC75 | cytoplasm | - | YALI0C11803g | -
usage_prot_Q6CC91 | prot_pool → prot_Q6CC91 | cytoplasm | - | YALI0C11407g | -
usage_prot_Q6CC93 | prot_pool → prot_Q6CC93 | cytoplasm | - | YALI0C11363g | -
usage_prot_Q6CCA9 | prot_pool → prot_Q6CCA9 | cytoplasm | - | YALI0C10989g | -
usage_prot_Q6CCB3 | prot_pool → prot_Q6CCB3 | cytoplasm | - | YALI0C10901g | -
usage_prot_Q6CCB9 | prot_pool → prot_Q6CCB9 | cytoplasm | - | YALI0C10780g | -
usage_prot_Q6CCF3 | prot_pool → prot_Q6CCF3 | cytoplasm | - | YALI0C09889g | -
S-adenosyl-L-methionine transport | 2.62642 prot_Q6CCF3 [cytoplasm] + H+ [extracellular] + S-adenosyl-L-methionine [extracellular] → H+ [cytoplasm] + S-adenosyl-L-methionine [cytoplasm] | several | - | YALI0C09889g | -
S-methylmethionine permease | 3.5526 prot_Q6CCF3 [cytoplasm] + H+ [extracellular] + S-methyl-L-methionine [extracellular] → H+ [cytoplasm] + S-methyl-L-methionine [cytoplasm] | several | - | YALI0C09889g | -
usage_prot_Q6CCG2 | prot_pool → prot_Q6CCG2 | cytoplasm | - | YALI0C09636g | -
usage_prot_Q6CCI5 | prot_pool → prot_Q6CCI5 | cytoplasm | - | YALI0C09119g | -
usage_prot_Q6CCJ7 | prot_pool → prot_Q6CCJ7 | cytoplasm | - | YALI0C08811g | -
usage_prot_Q6CCK8 | prot_pool → prot_Q6CCK8 | cytoplasm | - | YALI0C08569g | -
usage_prot_Q6CCN0 | prot_pool → prot_Q6CCN0 | cytoplasm | - | YALI0C08074g | -
usage_prot_Q6CCP6 | prot_pool → prot_Q6CCP6 | cytoplasm | - | YALI0C07678g | -
usage_prot_Q6CCQ8 | prot_pool → prot_Q6CCQ8 | cytoplasm | - | YALI0C07414g | -
usage_prot_Q6CCR8 | prot_pool → prot_Q6CCR8 | cytoplasm | - | YALI0C07128g | -
usage_prot_Q6CCS2 | prot_pool → prot_Q6CCS2 | cytoplasm | - | YALI0C06996g | -
usage_prot_Q6CCS4 | prot_pool → prot_Q6CCS4 | cytoplasm | - | YALI0C06952g | -
usage_prot_Q6CCS5 | prot_pool → prot_Q6CCS5 | cytoplasm | - | YALI0C06930g | -
usage_prot_Q6CCT2 | prot_pool → prot_Q6CCT2 | cytoplasm | - | YALI0C06776g | -
usage_prot_Q6CCT4 | prot_pool → prot_Q6CCT4 | cytoplasm | - | YALI0C06732g | -
usage_prot_Q6CCU3 | prot_pool → prot_Q6CCU3 | cytoplasm | - | YALI0C06490g | -
usage_prot_Q6CCU5 | prot_pool → prot_Q6CCU5 | cytoplasm | - | YALI0C06446g | -
usage_prot_Q6CCU7 | prot_pool → prot_Q6CCU7 | cytoplasm | - | YALI0C06369g | -
usage_prot_Q6CCV0 | prot_pool → prot_Q6CCV0 | cytoplasm | - | YALI0C06303g | -
usage_prot_Q6CCV1 | prot_pool → prot_Q6CCV1 | cytoplasm | - | YALI0C06281g | -
usage_prot_Q6CCW0 | prot_pool → prot_Q6CCW0 | cytoplasm | - | YALI0C06083g | -
usage_prot_Q6CCW6 | prot_pool → prot_Q6CCW6 | cytoplasm | - | YALI0C05951g | -
usage_prot_Q6CCX5 | prot_pool → prot_Q6CCX5 | cytoplasm | - | YALI0C05753g | -
phosphate transport | 0.0070348 prot_Q6CCX5 [cytoplasm] + H+ [cytoplasm] + phosphate [cytoplasm] → H+ [mitochondrion] + phosphate [mitochondrion] | several | - | YALI0C05753g | -
usage_prot_Q6CCX7 | prot_pool → prot_Q6CCX7 | cytoplasm | - | YALI0C05709g | -
usage_prot_Q6CCY8 | prot_pool → prot_Q6CCY8 | cytoplasm | - | YALI0C05467g | -
usage_prot_Q6CCZ6 | prot_pool → prot_Q6CCZ6 | cytoplasm | - | YALI0C05258g | -
usage_prot_Q6CD21 | prot_pool → prot_Q6CD21 | cytoplasm | - | YALI0C04433g | -
usage_prot_Q6CD33 | prot_pool → prot_Q6CD33 | cytoplasm | - | YALI0C04180g | -
usage_prot_Q6CD37 | prot_pool → prot_Q6CD37 | cytoplasm | - | YALI0C04092g | -
usage_prot_Q6CD53 | prot_pool → prot_Q6CD53 | cytoplasm | - | YALI0C03674g | -
usage_prot_Q6CD72 | prot_pool → prot_Q6CD72 | cytoplasm | - | YALI0C03223g | -
usage_prot_Q6CD74 | prot_pool → prot_Q6CD74 | cytoplasm | - | YALI0C03179g | -
usage_prot_Q6CD79 | prot_pool → prot_Q6CD79 | cytoplasm | - | YALI0C03025g | -
usage_prot_Q6CD80 | prot_pool → prot_Q6CD80 | cytoplasm | - | YALI0C03003g | -
usage_prot_Q6CD90 | prot_pool → prot_Q6CD90 | cytoplasm | - | YALI0C02783g | -
usage_prot_Q6CDA3 | prot_pool → prot_Q6CDA3 | cytoplasm | - | YALI0C02431g | -
usage_prot_Q6CDC5 | prot_pool → prot_Q6CDC5 | cytoplasm | - | YALI0C01716g | -
usage_prot_Q6CDD3 | prot_pool → prot_Q6CDD3 | cytoplasm | - | YALI0C01411g | -
usage_prot_Q6CDE7 | prot_pool → prot_Q6CDE7 | cytoplasm | - | YALI0C01111g | -
usage_prot_Q6CDG3 | prot_pool → prot_Q6CDG3 | cytoplasm | - | YALI0C00759g | -
sodium proton antiporter | 1.81476 prot_Q6CDG3 [cytoplasm] + H+ [extracellular] + sodium [cytoplasm] → H+ [cytoplasm] + sodium [extracellular] | several | - | YALI0C00759g | -
sodium proton antiporter (reversible) | 1.81476 prot_Q6CDG3 [cytoplasm] + H+ [cytoplasm] + sodium [extracellular] → H+ [extracellular] + sodium [cytoplasm] | several | - | YALI0C00759g | -
usage_prot_Q6CDG9 | prot_pool → prot_Q6CDG9 | cytoplasm | - | YALI0C00627g | -
biotin uptake | 2.22588 prot_Q6CDG9 [cytoplasm] + biotin [extracellular] + H+ [extracellular] → biotin [cytoplasm] + H+ [cytoplasm] | several | - | YALI0C00627g | -
usage_prot_Q6CDH6 | prot_pool → prot_Q6CDH6 | cytoplasm | - | YALI0C00451g | -
usage_prot_Q6CDI5 | prot_pool → prot_Q6CDI5 | cytoplasm | - | YALI0C00253g | -
usage_prot_Q6CDI7 | prot_pool → prot_Q6CDI7 | cytoplasm | - | YALI0C00209g | -
usage_prot_Q6CDJ6 | prot_pool → prot_Q6CDJ6 | cytoplasm | - | YALI0B23430g | -
usage_prot_Q6CDK2 | prot_pool → prot_Q6CDK2 | cytoplasm | - | YALI0B23298g | -
usage_prot_Q6CDK7 | prot_pool → prot_Q6CDK7 | cytoplasm | - | YALI0B23188g | -
usage_prot_Q6CDL9 | prot_pool → prot_Q6CDL9 | cytoplasm | - | YALI0B22924g | -
usage_prot_Q6CDM0 | prot_pool → prot_Q6CDM0 | cytoplasm | - | YALI0B22902g | -
usage_prot_Q6CDN0 | prot_pool → prot_Q6CDN0 | cytoplasm | - | YALI0B22682g | -
usage_prot_Q6CDN6 | prot_pool → prot_Q6CDN6 | cytoplasm | - | YALI0B22550g | -
usage_prot_Q6CDN8 | prot_pool → prot_Q6CDN8 | cytoplasm | - | YALI0B22506g | -
usage_prot_Q6CDQ7 | prot_pool → prot_Q6CDQ7 | cytoplasm | - | YALI0B22066g | -
usage_prot_Q6CDR5 | prot_pool → prot_Q6CDR5 | cytoplasm | - | YALI0B21846g | -
usage_prot_Q6CDR7 | prot_pool → prot_Q6CDR7 | cytoplasm | - | YALI0B21780g | -
usage_prot_Q6CDT1 | prot_pool → prot_Q6CDT1 | cytoplasm | - | YALI0B21428g | -
usage_prot_Q6CDU4 | prot_pool → prot_Q6CDU4 | cytoplasm | - | YALI0B21142g | -
usage_prot_Q6CDX6 | prot_pool → prot_Q6CDX6 | cytoplasm | - | YALI0B20438g | -
usage_prot_Q6CDY7 | prot_pool → prot_Q6CDY7 | cytoplasm | - | YALI0B20196g | -
usage_prot_Q6CDZ3 | prot_pool → prot_Q6CDZ3 | cytoplasm | - | YALI0B20020g | -
usage_prot_Q6CDZ4 | prot_pool → prot_Q6CDZ4 | cytoplasm | - | YALI0B19998g | -
usage_prot_Q6CDZ5 | prot_pool → prot_Q6CDZ5 | cytoplasm | - | YALI0B19976g | -
usage_prot_Q6CE01 | prot_pool → prot_Q6CE01 | cytoplasm | - | YALI0B19800g | -
S-adenosyl-L-methionine transport | 19.4793 prot_Q6CE01 [cytoplasm] + H+ [extracellular] + S-adenosyl-L-methionine [extracellular] → H+ [cytoplasm] + S-adenosyl-L-methionine [cytoplasm] | several | - | YALI0B19800g | -
S-methylmethionine permease | 27.1975 prot_Q6CE01 [cytoplasm] + H+ [extracellular] + S-methyl-L-methionine [extracellular] → H+ [cytoplasm] + S-methyl-L-methionine [cytoplasm] | several | - | YALI0B19800g | -
usage_prot_Q6CE13 | prot_pool → prot_Q6CE13 | cytoplasm | - | YALI0B19492g | -
S-adenosyl-L-methionine transport | 7.18881 prot_Q6CE13 [cytoplasm] + H+ [extracellular] + S-adenosyl-L-methionine [extracellular] → H+ [cytoplasm] + S-adenosyl-L-methionine [cytoplasm] | several | - | YALI0B19492g | -
usage_prot_Q6CE16 | prot_pool → prot_Q6CE16 | cytoplasm | - | YALI0B19382g | -
usage_prot_Q6CE17 | prot_pool → prot_Q6CE17 | cytoplasm | - | YALI0B19360g | -
usage_prot_Q6CE18 | prot_pool → prot_Q6CE18 | cytoplasm | - | YALI0B19338g | -
usage_prot_Q6CE35 | prot_pool → prot_Q6CE35 | cytoplasm | - | YALI0B18898g | -
usage_prot_Q6CE40 | prot_pool → prot_Q6CE40 | cytoplasm | - | YALI0B18759g | -
usage_prot_Q6CE59 | prot_pool → prot_Q6CE59 | cytoplasm | - | YALI0B18348g | -
usage_prot_Q6CE74 | prot_pool → prot_Q6CE74 | cytoplasm | - | YALI0B17996g | -
usage_prot_Q6CE75 | prot_pool → prot_Q6CE75 | cytoplasm | - | YALI0B17930g | -
sulfate uniport | 1.77325 prot_Q6CE75 [cytoplasm] + sulphate [extracellular] → sulphate [cytoplasm] | several | - | YALI0B17930g | -
usage_prot_Q6CE78 | prot_pool → prot_Q6CE78 | cytoplasm | - | YALI0B17864g | -
potassium transport | 2.09844 prot_Q6CE78 [cytoplasm] + H+ [extracellular] + potassium [extracellular] → H+ [cytoplasm] + potassium [cytoplasm] | several | - | YALI0B17864g | 3043197
potassium transport (reversible) | 2.09844 prot_Q6CE78 [cytoplasm] + H+ [cytoplasm] + potassium [cytoplasm] → H+ [extracellular] + potassium [extracellular] | several | - | YALI0B17864g | 3043197
usage_prot_Q6CE86 | prot_pool → prot_Q6CE86 | cytoplasm | - | YALI0B17688g | -
usage_prot_Q6CE87 | prot_pool → prot_Q6CE87 | cytoplasm | - | YALI0B17666g | -
usage_prot_Q6CE88 | prot_pool → prot_Q6CE88 | cytoplasm | - | YALI0B17644g | -
usage_prot_Q6CE97 | prot_pool → prot_Q6CE97 | cytoplasm | - | YALI0B17402g | -
usage_prot_Q6CEA0 | prot_pool → prot_Q6CEA0 | cytoplasm | - | YALI0B17336g | -
usage_prot_Q6CEA6 | prot_pool → prot_Q6CEA6 | cytoplasm | - | YALI0B17204g | -
usage_prot_Q6CED5 | prot_pool → prot_Q6CED5 | cytoplasm | - | YALI0B16522g | -
S-adenosyl-L-methionine transport | 1.2304 prot_Q6CED5 [cytoplasm] + H+ [extracellular] + S-adenosyl-L-methionine [extracellular] → H+ [cytoplasm] + S-adenosyl-L-methionine [cytoplasm] | several | - | YALI0B16522g | -
S-methylmethionine permease | 1.66709 prot_Q6CED5 [cytoplasm] + H+ [extracellular] + S-methyl-L-methionine [extracellular] → H+ [cytoplasm] + S-methyl-L-methionine [cytoplasm] | several | - | YALI0B16522g | -
usage_prot_Q6CEE3 | prot_pool → prot_Q6CEE3 | cytoplasm | - | YALI0B16324g | -
usage_prot_Q6CEE8 | prot_pool → prot_Q6CEE8 | cytoplasm | - | YALI0B16214g | -
usage_prot_Q6CEE9 | prot_pool → prot_Q6CEE9 | cytoplasm | - | YALI0B16192g | -
usage_prot_Q6CEF2 | prot_pool → prot_Q6CEF2 | cytoplasm | - | YALI0B16126g | -
usage_prot_Q6CEF3 | prot_pool → prot_Q6CEF3 | cytoplasm | - | YALI0B16104g | -
usage_prot_Q6CEF6 | prot_pool → prot_Q6CEF6 | cytoplasm | - | YALI0B16038g | -
usage_prot_Q6CEG2 | prot_pool → prot_Q6CEG2 | cytoplasm | - | YALI0B15884g | -
usage_prot_Q6CEH1 | prot_pool → prot_Q6CEH1 | cytoplasm | - | YALI0B15664g | -
usage_prot_Q6CEH4 | prot_pool → prot_Q6CEH4 | cytoplasm | - | YALI0B15598g | -
usage_prot_Q6CEI8 | prot_pool → prot_Q6CEI8 | cytoplasm | - | YALI0B15304g | -
usage_prot_Q6CEJ7 | prot_pool → prot_Q6CEJ7 | cytoplasm | - | YALI0B15125g | -
usage_prot_Q6CEK6 | prot_pool → prot_Q6CEK6 | cytoplasm | - | YALI0B14927g | -
usage_prot_Q6CEL0 | prot_pool → prot_Q6CEL0 | cytoplasm | - | YALI0B14839g | -
heme O monooxygenase | 0.553407 prot_Q6CEL0 [cytoplasm] + 0.192893 prot_Q6CFZ5 [cytoplasm] + heme o [mitochondrion] + NADH [mitochondrion] + oxygen [mitochondrion] → H2O [mitochondrion] + heme a [mitochondrion] + NAD [mitochondrion] | several | 1.18.1.6 | YALI0B14839g and YALI0B02222g | 11788607
heme a transport | heme a [mitochondrion] → heme a [cytoplasm] | several | - | - | -
heme a transport (reversible) | heme a [cytoplasm] → heme a [mitochondrion] | several | - | - | -
usage_prot_Q6CEL5 | prot_pool → prot_Q6CEL5 | cytoplasm | - | YALI0B14729g | -
usage_prot_Q6CEM0 | prot_pool → prot_Q6CEM0 | cytoplasm | - | YALI0B14619g | -
usage_prot_Q6CEM4 | prot_pool → prot_Q6CEM4 | cytoplasm | - | YALI0B14531g | -
DGPP phosphatase | 1,2-diacylglycerol 3-diphosphate [Golgi membrane] + 0.00230084 prot_Q6CEM4 [cytoplasm] + H2O [Golgi membrane] → phosphatidate [Golgi membrane] + phosphate [Golgi membrane] + H+ [Golgi membrane] | several | 3.1.3.-, 3.1.3.4 | YALI0B14531g | 22345606
PA kinase, Golgi membrane | phosphatidate [Golgi membrane] + 0.800975 prot_standard [cytoplasm] + ATP [Golgi membrane] → 1,2-diacylglycerol 3-diphosphate [Golgi membrane] + ADP [Golgi membrane] | several | - | - | -
PA kinase, Golgi membrane (reversible) | 1,2-diacylglycerol 3-diphosphate [Golgi membrane] + 0.800975 prot_standard [cytoplasm] + ADP [Golgi membrane] → phosphatidate [Golgi membrane] + ATP [Golgi membrane] | several | - | - | -
lysoPA phosphatase, Golgi membrane | 1-acyl-sn-glycerol 3-phosphate [Golgi membrane] + 0.00230084 prot_Q6CEM4 [cytoplasm] + H2O [Golgi membrane] → 1-monoglyceride [Golgi membrane] + phosphate [Golgi membrane] | several | 3.1.3.-, 3.1.3.4 | YALI0B14531g | 22345606
usage_prot_Q6CEM5 | prot_pool → prot_Q6CEM5 | cytoplasm | - | YALI0B14509g | -
usage_prot_Q6CEM7 | prot_pool → prot_Q6CEM7 | cytoplasm | - | YALI0B14465g | -
usage_prot_Q6CEN0 | prot_pool → prot_Q6CEN0 | cytoplasm | - | YALI0B14399g | -
usage_prot_Q6CEN5 | prot_pool → prot_Q6CEN5 | cytoplasm | - | YALI0B14289g | -
usage_prot_Q6CEP8 | prot_pool → prot_Q6CEP8 | cytoplasm | - | YALI0B14014g | -
usage_prot_Q6CEQ0 | prot_pool → prot_Q6CEQ0 | cytoplasm | - | YALI0B13970g | -
usage_prot_Q6CER7 | prot_pool → prot_Q6CER7 | cytoplasm | - | YALI0B13552g | -
usage_prot_Q6CES1 | prot_pool → prot_Q6CES1 | cytoplasm | - | YALI0B13464g | -
4PP-IP5 depyrophosphorylation to IP6 | 0.802412 prot_Q6CES1 + 4-diphospho-1D-myo-inositol pentakisphosphate + H2O → 2 H+ + myo-inositol hexakisphosphate + phosphate | cytoplasm | 2.7.4.21, 2.7.4.24, 3.6.1.52, 3.6.1.60 | YALI0B13464g | 17412958
4PP-IP5 depyrophosphorylation to IP6 (reversible) | 7.05174 prot_Q6CHV1 + 2 H+ + myo-inositol hexakisphosphate + phosphate → 4-diphospho-1D-myo-inositol pentakisphosphate + H2O | cytoplasm | 2.7.4.21, 2.7.4.24, 3.6.1.52, 3.6.1.60 | YALI0A04675g | 17412958
4PP-IP5 depyrophosphorylation to IP6 | 7.05174 prot_Q6CHV1 + 4-diphospho-1D-myo-inositol pentakisphosphate + H2O → 2 H+ + myo-inositol hexakisphosphate + phosphate | cytoplasm | 2.7.4.21, 2.7.4.24, 3.6.1.52, 3.6.1.60 | YALI0A04675g | 17412958
4PP-IP5 depyrophosphorylation to IP6 (reversible) | 0.802412 prot_Q6CES1 + 2 H+ + myo-inositol hexakisphosphate + phosphate → 4-diphospho-1D-myo-inositol pentakisphosphate + H2O | cytoplasm | 2.7.4.21, 2.7.4.24, 3.6.1.52, 3.6.1.60 | YALI0B13464g | 17412958
6PP-IP5 depyrophosphorylation to IP6 (reversible) | 7.05174 prot_Q6CHV1 + 2 H+ + myo-inositol hexakisphosphate + phosphate → 6-diphospho-1D-myo-inositol pentakisphosphate + H2O | cytoplasm | 2.7.4.21, 2.7.4.24, 3.6.1.52, 3.6.1.60 | YALI0A04675g | 17412958
6PP-IP5 depyrophosphorylation to IP6 | 7.05174 prot_Q6CHV1 + 6-diphospho-1D-myo-inositol pentakisphosphate + H2O → 2 H+ + myo-inositol hexakisphosphate + phosphate | cytoplasm | 2.7.4.21, 2.7.4.24, 3.6.1.52, 3.6.1.60 | YALI0A04675g | 17412958
6PP-IP5 depyrophosphorylation to IP6 (reversible) | 0.802412 prot_Q6CES1 + 2 H+ + myo-inositol hexakisphosphate + phosphate → 6-diphospho-1D-myo-inositol pentakisphosphate + H2O | cytoplasm | 2.7.4.21, 2.7.4.24, 3.6.1.52, 3.6.1.60 | YALI0B13464g | 17412958
6PP-IP5 depyrophosphorylation to IP6 | 0.802412 prot_Q6CES1 + 6-diphospho-1D-myo-inositol pentakisphosphate + H2O → 2 H+ + myo-inositol hexakisphosphate + phosphate | cytoplasm | 2.7.4.21, 2.7.4.24, 3.6.1.52, 3.6.1.60 | YALI0B13464g | 17412958
inositol hexakisphosphate transport | myo-inositol hexakisphosphate [cytoplasm] → myo-inositol hexakisphosphate [nucleus] | several | - | - | -
inositol hexakisphosphate transport (reversible) | myo-inositol hexakisphosphate [nucleus] → myo-inositol hexakisphosphate [cytoplasm] | several | - | - | -
5PP-IP5 pyrophosphorylation to 4,5-PP2-IP4 | 0.802412 prot_Q6CES1 + 5-diphospho-1D-myo-inositol pentakisphosphate + 2 H+ + phosphate → 4,5-bis(diphospho)-1D-myo-inositol tetrakisphosphate + H2O | cytoplasm | 2.7.4.21, 2.7.4.24 | YALI0B13464g | 17412958
5PP-IP5 pyrophosphorylation to 4,5-PP2-IP4 (reversible) | 0.802412 prot_Q6CES1 + 4,5-bis(diphospho)-1D-myo-inositol tetrakisphosphate + H2O → 5-diphospho-1D-myo-inositol pentakisphosphate + 2 H+ + phosphate | cytoplasm | 2.7.4.21, 2.7.4.24 | YALI0B13464g | 17412958
5-diphosphoinositol-1,2,3,4,6-pentakisphosphate diphosphohydrolase | 7.05174 prot_Q6CHV1 + 5-diphospho-1D-myo-inositol pentakisphosphate + H2O → 2 H+ + myo-inositol hexakisphosphate + phosphate | cytoplasm | 3.6.1.52, 3.6.1.60 | YALI0A04675g | 10419486
5PP-IP5 pyrophosphorylation to 5,6-PP2-IP4 | 0.802412 prot_Q6CES1 + 5-diphospho-1D-myo-inositol pentakisphosphate + 2 H+ + phosphate → 5,6-bis(diphospho)-1D-myo-inositol tetrakisphosphate + H2O | cytoplasm | 2.7.4.21, 2.7.4.24 | YALI0B13464g | 17412958
5PP-IP5 pyrophosphorylation to 5,6-PP2-IP4 (reversible) | 0.802412 prot_Q6CES1 + 5,6-bis(diphospho)-1D-myo-inositol tetrakisphosphate + H2O → 5-diphospho-1D-myo-inositol pentakisphosphate + 2 H+ + phosphate | cytoplasm | 2.7.4.21, 2.7.4.24 | YALI0B13464g | 17412958
diphosphoinositol-1,3,4,6-tetrakisphosphate diphosphohydrolase | 7.05174 prot_Q6CHV1 + 5,6-bis(diphospho)-1D-myo-inositol tetrakisphosphate + 3 H2O → 6 H+ + myo-inositol 1,3,4,5,6-pentakisphosphate + 3 phosphate | cytoplasm | 3.6.1.52, 3.6.1.60 | YALI0A04675g | 10419486
1D-myo-inositol 1,3,4,5,6-pentakisphosphate diffusion | myo-inositol 1,3,4,5,6-pentakisphosphate [cytoplasm] → myo-inositol 1,3,4,5,6-pentakisphosphate [nucleus] | several | - | - | -
1D-myo-inositol 1,3,4,5,6-pentakisphosphate diffusion (reversible) | myo-inositol 1,3,4,5,6-pentakisphosphate [nucleus] → myo-inositol 1,3,4,5,6-pentakisphosphate [cytoplasm] | several | - | - | -
usage_prot_Q6CES3 | prot_pool → prot_Q6CES3 | cytoplasm | - | YALI0B13420g | -
usage_prot_Q6CES4 | prot_pool → prot_Q6CES4 | cytoplasm | - | YALI0B13398g | -
usage_prot_Q6CET9 | prot_pool → prot_Q6CET9 | cytoplasm | - | YALI0B12980g | -
usage_prot_Q6CEX7 | prot_pool → prot_Q6CEX7 | cytoplasm | - | YALI0B12078g | -
usage_prot_Q6CF09 | prot_pool → prot_Q6CF09 | cytoplasm | - | YALI0B11286g | -
usage_prot_Q6CF18 | prot_pool → prot_Q6CF18 | cytoplasm | - | YALI0B11044g | -
usage_prot_Q6CF30 | prot_pool → prot_Q6CF30 | cytoplasm | - | YALI0B10736g | -
usage_prot_Q6CF43 | prot_pool → prot_Q6CF43 | cytoplasm | - | YALI0B10406g | -
usage_prot_Q6CF46 | prot_pool → prot_Q6CF46 | cytoplasm | - | YALI0B10340g | -
usage_prot_Q6CF67 | prot_pool → prot_Q6CF67 | cytoplasm | - | YALI0B09845g | -
usage_prot_Q6CF74 | prot_pool → prot_Q6CF74 | cytoplasm | - | YALI0B09647g | -
usage_prot_Q6CF75 | prot_pool → prot_Q6CF75 | cytoplasm | - | YALI0B09625g | -
usage_prot_Q6CF79 | prot_pool → prot_Q6CF79 | cytoplasm | - | YALI0B09537g | -
4-aminobutyrate transport | 3.12328 prot_Q6CF79 [cytoplasm] + gamma-aminobutyrate [extracellular] + H+ [extracellular] → gamma-aminobutyrate [cytoplasm] + H+ [cytoplasm] | several | - | YALI0B09537g | -
usage_prot_Q6CF99 | prot_pool → prot_Q6CF99 | cytoplasm | - | YALI0B08965g | -
usage_prot_Q6CFA0 | prot_pool → prot_Q6CFA0 | cytoplasm | - | YALI0B08943g | -
usage_prot_Q6CFB6 | prot_pool → prot_Q6CFB6 | cytoplasm | - | YALI0B08536g | -
usage_prot_Q6CFD2 | prot_pool → prot_Q6CFD2 | cytoplasm | - | YALI0B08184g | -
usage_prot_Q6CFD3 | prot_pool → prot_Q6CFD3 | cytoplasm | - | YALI0B08140g | -
usage_prot_Q6CFD7 | prot_pool → prot_Q6CFD7 | cytoplasm | - | YALI0B08052g | -
usage_prot_Q6CFF6 | prot_pool → prot_Q6CFF6 | cytoplasm | - | YALI0B07447g | -
usage_prot_Q6CFG4 | prot_pool → prot_Q6CFG4 | cytoplasm | - | YALI0B07227g | -
ethyl acetate-hydrolyzing esterase | 1.03141 prot_Q6CFG4 + ethyl acetate + H2O → acetate + ethanol + H+ | cytoplasm | 3.1.-.- | YALI0B07227g | 10855721
ethanol transport | ethanol [cytoplasm] → ethanol [extracellular] | several | - | - | -
ethanol transport (reversible) | ethanol [extracellular] → ethanol [cytoplasm] | several | - | - | -
ethanol transport, mitochondrial | ethanol [cytoplasm] → ethanol [mitochondrion] | several | - | - | -
ethanol transport, mitochondrial (reversible) | ethanol [mitochondrion] → ethanol [cytoplasm] | several | - | - | -
isoamyl acetate-hydrolyzing esterase | 1.41328 prot_Q6CFG4 + H2O + isoamyl acetate → acetate + H+ + isoamylol | cytoplasm | 3.1.-.- | YALI0B07227g | 10855721
isoamyl alcohol transport | isoamylol [cytoplasm] → isoamylol [extracellular] | several | - | - | -
isoamyl alcohol transport (reversible) | isoamylol [extracellular] → isoamylol [cytoplasm] | several | - | - | -
isoamyl alcohol transport | isoamylol [cytoplasm] → isoamylol [mitochondrion] | several | - | - | -
isoamyl alcohol transport (reversible) | isoamylol [mitochondrion] → isoamylol [cytoplasm] | several | - | - | -
isobutyl acetate-hydrolyzing esterase | 3.35816 prot_Q6CFG4 + H2O + isobutyl acetate → acetate + H+ + isobutanol | cytoplasm | 3.1.-.- | YALI0B07227g | 10855721
isobutyl alcohol transport | isobutanol [cytoplasm] → isobutanol [extracellular] | several | - | - | -
isobutyl alcohol transport (reversible) | isobutanol [extracellular] → isobutanol [cytoplasm] | several | - | - | -
isobutyl alcohol transport | isobutanol [cytoplasm] → isobutanol [mitochondrion] | several | - | - | -
isobutyl alcohol transport (reversible) | isobutanol [mitochondrion] → isobutanol [cytoplasm] | several | - | - | -
usage_prot_Q6CFG7 | prot_pool → prot_Q6CFG7 | cytoplasm | - | YALI0B07117g | -
usage_prot_Q6CFH4 | prot_pool → prot_Q6CFH4 | cytoplasm | - | YALI0B06941g | -
usage_prot_Q6CFH9 | prot_pool → prot_Q6CFH9 | cytoplasm | - | YALI0B06831g | -
usage_prot_Q6CFK9 | prot_pool → prot_Q6CFK9 | cytoplasm | - | YALI0B06006g | -
usage_prot_Q6CFL2 | prot_pool → prot_Q6CFL2 | cytoplasm | - | YALI0B05918g | -
usage_prot_Q6CFN6 | prot_pool → prot_Q6CFN6 | cytoplasm | - | YALI0B05368g | -
usage_prot_Q6CFP4 | prot_pool → prot_Q6CFP4 | cytoplasm | - | YALI0B05126g | -
usage_prot_Q6CFS3 | prot_pool → prot_Q6CFS3 | cytoplasm | - | YALI0B04312g | -
usage_prot_Q6CFS8 | prot_pool → prot_Q6CFS8 | cytoplasm | - | YALI0B04202g | -